ReBMSucc (HelgeMonsson/MasterThesis): Nitrogen metabolism
Organism: Escherichia coli str. K-12 substr. MG1655
17 reactions and 19 genes.
The model file names no subsystems; reactions are grouped by the subsystem or pathway that their identifiers have in BiGG, VMH, KEGG or MetaCyc, so a group may be only a fragment of its pathway.

- Dopamine + H2O + O2 → 3,4-Dihydroxyphenylacetaldehyde + Hydrogen peroxide + Ammonium in the periplasm. 4-(2-Aminoethyl)-1,2-benzenediol:oxygen oxidoreductase(deaminating)(flavin-containing) (EC 1.4.3.21, 1.4.3.4, 1.4.9.2), encoded by tynA.
- Allantoin + H2O → Allantoate + H+ in the cytosol. Allantoinase (EC 3.5.2.5), encoded by allB.
- Allantoate + H2O + 2 H+ → CO2 + Ammonium + S-ureidoglycine in the cytosol. Allantoate amidinohydrolase, encoded by allC.
- H2O + S-ureidoglycine → Ammonium + (-)-Ureidoglycolate in the cytosol. Ureidoglycine aminohydrolase, encoded by allE.
- H2O + 2 H+ + (-)-Ureidoglycolate → CO2 + Glyoxylate + 2 Ammonium in the cytosol. Ureidoglycolate hydrolase (EC 3.5.1.116, 3.5.3.19), encoded by allA.
- ATP + CO2 + Ammonium ⇌ ADP + Carbamoyl phosphate + 2 H+ in the cytosol. Carbamate kinase (EC 2.7.2.2), encoded by ybcF.
- Cyanate + 3 H+ + Bicarbonate → 2 CO2 + Ammonium in the cytosol. Cyanate aminohydrolase (EC 4.2.1.104), encoded by cynS.
- H+ + NADH + 2 Nitric oxide → H2O + Nitrous oxide + NAD+ in the cytosol. NADH:flavorubredoxin oxidoreductase (EC 1.7.1.14), encoded by norW and norV.
- Nitrate [periplasm] + Ubiquinol-8 [cytosol] → H2O [periplasm] + Nitrite [periplasm] + Ubiquinone-8 [cytosol]. Nitrate reductase (Ubiquinol-8), encoded by napG and napC and napH and napA and napB.
- 2 H+ [periplasm] + Nitrite [periplasm] + 3 Ubiquinol-8 [cytosol] → 2 H2O [periplasm] + Ammonium [periplasm] + 3 Ubiquinone-8 [cytosol]. Nitrite Reductase (Ubiquinole-8, periplasm), encoded by nrfA and nrfB and nrfC and nrfD.
- 2 H+ [periplasm] + 3 Menaquinol 8 [cytosol] + Nitrite [periplasm] → 2 H2O [periplasm] + 3 Menaquinone 8 [cytosol] + Ammonium [periplasm]. Nitrite Reductase (Menaquinole-8, periplasm), encoded by nrfA and nrfB and nrfC and nrfD.
- Menaquinol 8 [cytosol] + Nitrate [periplasm] → H2O [periplasm] + Menaquinone 8 [cytosol] + Nitrite [periplasm]. Nitrate reductase (Menaquinol-8) (periplasm) (EC 1.7.99.4), encoded by napA and napB and napC.
- NADH + 2 Nitric oxide + 2 O2 → H+ + NAD+ + 2 Nitrate in the cytosol. Nitric oxide dioxygenase (EC 1.14.12.17), encoded by hmp.
- NADPH + 2 Nitric oxide + 2 O2 → H+ + NADP+ + 2 Nitrate in the cytosol. Nitric oxide dioxygenase (EC 1.14.12.17), encoded by hmp.
- Oxalureate + Phosphate → Carbamoyl phosphate + Oxamate in the cytosol. Oxamate transcarbamoylase (EC 2.1.3.5), no gene assigned.
- H2O + O2 + Phenethylamine → Hydrogen peroxide + Ammonium + Phenylacetaldehyde in the periplasm. Phenethylamine oxidase (EC 1.4.3.21, 1.4.3.22, 1.4.3.4), encoded by tynA.
- H2O + O2 + Tyramine → 4-Hydroxyphenylacetaldehyde + Hydrogen peroxide + Ammonium in the periplasm. Tyramine:oxygen oxidoreductase(deaminating)(flavin-containing) (periplasm) (EC 1.4.3.21, 1.4.3.22, 1.4.3.4), encoded by tynA.